Oscillatoria_nigro-viridis_PCC_7112_net_KBase_model (jackmeersman/ComputationalBiologyResearch): Phenylalanine metabolism
Organism: an organism or community that the file does not name
4 reactions and 5 genes.
The model file names no subsystems; reactions are grouped by the subsystem or pathway that their identifiers have in BiGG, VMH, KEGG or MetaCyc, so a group may be only a fragment of its pathway.

1. acetaldehyde:NAD+ oxidoreductase (CoA-acetylating) (rxn00171_c0), EC 1.2.1.10
   NAD + CoA + Acetaldehyde ⇌ NADH + Acetyl-CoA + H+  (cytosol_0)
   Genes: kb|g.26006.CDS.6009

2. L phenylalanine carboxy lyase phenylethylamine forming (rxn00497_c0), EC 4.1.1.28, 4.1.1.53
   L-Phenylalanine + H+ → CO2 + Phenethylamine  (cytosol_0)
   Genes: kb|g.26006.CDS.253

3. L-Phenylalanine:2-oxoglutarate aminotransferase (rxn00493_c0), EC 2.6.1.1, 2.6.1.5, 2.6.1.57
   2-Oxoglutarate + L-Phenylalanine ⇌ L-Glutamate + Phenylpyruvate  (cytosol_0)
   Genes: kb|g.26006.CDS.3819 or kb|g.26006.CDS.872

4. Phenylpyruvate:oxygen oxidoreductase (hydroxylating,decarboxylating) (rxn00999_c0), EC 1.13.11.27
   O2 + Phenylpyruvate → CO2 + 2-Hydroxyphenylacetate  (cytosol_0)
   Genes: ((kb|g.26006.CDS.3167)) or ((kb|g.26006.CDS.3167))

Genes: kb|g.26006.CDS.6009, kb|g.26006.CDS.3167, kb|g.26006.CDS.253, kb|g.26006.CDS.3819, kb|g.26006.CDS.872